Cardiolipin Biosynthesis CL(a-13:0/i-13:0/i-17:0/24:0) (SMP0379691)

Organism: Homo sapiens
Category: Metabolite Pathway / Metabolic

Description
Cardiolipin (CL) is an important component of the inner mitochondrial membrane where it constitutes about 20% of the total lipid composition. It is essential for the optimal function of numerous enzymes that are involved in mitochondrial energy metabolism (Wikipedia). Cardiolipin biosynthesis occurs mainly in the mitochondria, but there also exists an alternative synthesis route for CDP-diacylglycerol that takes place in the endoplasmic reticulum. This second route may supplement this pathway. All membrane-localized enzymes are coloured dark green in the image. First, dihydroxyacetone phosphate (or glycerone phosphate) from glycolysis is used by the cytosolic enzyme glycerol-3-phosphate dehydrogenase [NAD(+)] to synthesize sn-glycerol 3-phosphate. Second, the mitochondrial outer membrane enzyme glycerol-3-phosphate acyltransferase esterifies an acyl-group to the sn-1 position of sn-glycerol 3-phosphate to form 1-acyl-sn-glycerol 3-phosphate (lysophosphatidic acid or LPA). Third, the enzyme 1-acyl-sn-glycerol-3-phosphate acyltransferase converts LPA into phosphatidic acid (PA or 1,2-diacyl-sn-glycerol 3-phosphate) by esterifying an acyl-group to the sn-2 position of the glycerol backbone. PA is then transferred to the inner mitochondrial membrane to continue cardiolipin synthesis. Fourth, magnesium-dependent phosphatidate cytidylyltransferase catalyzes the conversion of PA into CDP-diacylglycerol. Fifth, CDP-diacylglycerol--glycerol-3-phosphate 3-phosphatidyltransferase synthesizes phosphatidylglycerophosphate (PGP). Sixth, phosphatidylglycerophosphatase and protein-tyrosine phosphatase dephosphorylates PGP to form phosphatidylglycerol (PG). Last, cardiolipin synthase catalyzes the synthesis of cardiolipin by transferring a phosphatidyl group from a second CDP-diacylglycerol to PG. It requires a divalent metal cation cofactor.

References
PMID 16678169, PMID 21173190, PMID 22409430, PMID 18238778, PMID 24549054, PMID 7772607, PMID 14702039, PMID 17974005